Nitrogen cycle - Bacillus sp. 1s-1
KEGG pathway bacj01310
Organism: Bacillus sp. 1s-1 (Prokaryotes > Bacteria > Bacilli > Bacillus)
Projected from a reference pathway through KEGG orthologs, so not all of it need apply to this organism.
Only part of this genome's gene assignments is listed here.
Class: Pathway map

Assimilatory nitrate reduction, nitrate => ammonia (module M00531, complete in this genome)
Step 1: Nitrate => Nitrite. Nitrite + Acceptor + H2O <=> Nitrate + Reduced acceptor (R00798, EC 1.7.99.-). Catalysed by nitrate reductase / nitrite oxidoreductase, beta subunit: narH (CJO35_10265); nitrate reductase gamma subunit: narI (CJO35_10255).
Step 2: Nitrite => Ammonia. Ammonia + 3 NAD+ + 2 H2O <=> Nitrite + 3 NADH + 3 H+ (R00787, EC 1.7.1.4). Catalysed by nitrite reductase [NAD(P)H] large subunit: CJO35_02465. Alternatively: Ammonia + 3 NADP+ + 2 H2O <=> Nitrite + 3 NADPH + 3 H+ (R00789, EC 1.7.1.4). Catalysed by nitrite reductase [NAD(P)H] large subunit: CJO35_02465.

Further reactions
  Nitrate => Nitrite. Nitrate + Hydroquinone <=> Nitrite + Quinone + H2O (R09497, EC 1.7.5.1). Catalysed by nitrate reductase / nitrite oxidoreductase, beta subunit: narH; nitrate reductase gamma subunit: narI.

Modules complete in this genome
  Assimilatory nitrate reduction, nitrate => ammonia (M00531)
